One subsystem of AGORA2 Enterococcus faecium Aus0004, a genome-scale metabolic model of Enterococcus faecium Aus0004, version 2.01: 7 reactions and 11 genes.

1. N-Acetyl-D-galactosaminyl-(N-acetylneuraminyl)-D-galactosyl-D-glucosylceramide Hydrolase
   N-Acetyl-D-galactosaminyl-1,4-beta-N-acetylneuraminyl-2,3-alpha-D- galactosyl-1,4-beta-D-glucosylceramide + H2O ⇌ N-acetylneuraminate + GA2  (cytosol)
   Genes: WP_002296776.1 or EFAU004_RS01605 or WP_002287583.1 or EFAU004_RS02850 or EFAU004_RS03030 or EFAU004_RS11490 or EFAU004_RS06205

2. (N-Acetylneuraminyl)-D-galactosyl-D-glucosylceramide hydrolase
   beta-D-Galactosyl-1,4-beta-D-glucosylceramide + N-acetylneuraminate ⇌ alpha-N-acetylneuraminosyl-(2->3)-beta-D-galactosyl-(1->4)-beta-D-glucosylceramide(1-) + H2O  (cytosol)
   Genes: EFAU004_RS03030 or EFAU004_RS11490 or EFAU004_RS06205 or EFAU004_RS01605 or WP_002287583.1 or EFAU004_RS02850 or WP_002296776.1

3. beta-D-Galactosyl-1,4-beta-D-glucosylceramide galactohydrolase
   beta-D-Galactosyl-1,4-beta-D-glucosylceramide + H2O ⇌ D-Galactose + D-glucosyl-N-acylsphingosine  (cytosol)
   Genes: E6A31_RS07475

4. Digalactosylceramide galactohydrolase
   Digalactosylceramide + H2O ⇌ D-Galactose + D-galactosyl-N-acylsphingosine  (cytosol)
   Genes: WP_002296810.1 or WP_002296814.1

5. beta-D-Galactosyl-1,4-beta-D-glucosylceramide galactohydrolase
   beta-D-Galactosyl-1,4-beta-D-glucosylceramide + H2O ⇌ beta D-Galactose + D-glucosyl-N-acylsphingosine  (cytosol)
   Genes: E6A31_RS07475

6. Sialidase, Cytosol (Neu2)
   N-acetylneuraminosyl-D-galactosyl-N-acetyl-D-galactosaminyl-(N-acetylneuraminosyl)-D-galactosyl-D-glucosylceramide dianion + H2O → N-acetylneuraminate + ganglioside GM1  (cytosol)
   Genes: WP_002296776.1 or WP_002287583.1 or EFAU004_RS01605 or EFAU004_RS02850 or EFAU004_RS03030 or EFAU004_RS11490 or EFAU004_RS06205

7. Serine C-Palmitoyltransferase, EC 2.3.1.50
   H+ + Palmitoyl-CoA (n-C16:0CoA) + L-serine → (2S)-1-hydroxy-3-oxooctadecan-2-aminium + CO2 + CoA  (cytosol)
   Genes: pflB

Subsystem: Sphingolipid metabolism